Cholesterol metabolism in Bacteroides fragilis HMW 616
Subsystem of AGORA2 Bacteroides fragilis HMW 616, a genome-scale metabolic model of Bacteroides fragilis HMW 616, version 2.01. It holds 5 reactions and 4 genes.

1. Dimethylallyltranstransferase, EC 2.5.1.1
   Dimethylallyl diphosphate + Isopentenyl diphosphate → Geranyl diphosphate + Diphosphate  (cytosol)
   Genes: HMPREF1205_RS07755 and unknown genes
   Rhea 22411; KEGG R01658; MetaNetX MNXR97512

2. Geranyltranstransferase, EC 2.5.1.10
   Geranyl diphosphate + Isopentenyl diphosphate → Farnesyl diphosphate + Diphosphate  (cytosol)
   Genes: unknown genes and HMPREF1205_RS07755
   Rhea 19364; KEGG R02003; MetaNetX MNXR99634

3. Farnesyltranstransferase, EC 2.5.1.29
   Farnesyl diphosphate + Isopentenyl diphosphate → 2-trans,6-trans,10-trans-geranylgeranyl diphosphate(3-) + Diphosphate  (cytosol)
   Genes: HMPREF1205_RS07755
   MetaNetX MNXR55435

4. Farnesyltranstransferase (Trans, Trans, Cis-Geranylgeranyl Diphosphate-Generating), EC 2.5.1.-
   Farnesyl diphosphate + Isopentenyl diphosphate → Diphosphate + trans,trans,cis-Geranylgeranyl diphosphate  (cytosol)
   Genes: HMPREF1205_RS01620 or HMPREF1205_RS03180
   MetaNetX MNXR99666

5. Squalene epoxidase (nad[c])
   H+ + NADH + O2 + squalene → (S)-2,3-epoxysqualene + H2O + NAD+  (cytosol)
   Genes: WP_005778049.1
   MetaNetX MNXR4898